One subsystem of MGYG000314960.gff (ParkinsonLab/ChickenGIT_modeling), a genome-scale metabolic model of an organism or community that the file does not name: 6 reactions and 1 gene.

- NAD + Tetrahydrofolate <=> H+ + NADH + Dihydrofolate in the cytosol. 5,6,7,8-Tetrahydrofolate:NAD+ oxidoreductase (EC 1.5.1.3, 1.5.1.4), encoded by MGYG000314960_38_5704_4403.
- NADP + Tetrahydrofolate <=> H+ + NADPH + Dihydrofolate in the cytosol. 5,6,7,8-Tetrahydrofolate:NADP+ oxidoreductase (EC 1.5.1.3, 1.5.1.4), encoded by MGYG000314960_38_5704_4403.
- NAD + Dihydrofolate <=> H+ + NADH + Folate in the cytosol. Dihydrofolate:NAD+ oxidoreductase (EC 1.5.1.3, 1.5.1.4), encoded by MGYG000314960_38_5704_4403.
- H+ + NADPH + Folate => NADP + Dihydrofolate in the cytosol. Dihydrofolate:NADP+ oxidoreductase (EC 1.5.1.3, 1.5.1.4), encoded by MGYG000314960_38_5704_4403.
- 2 H+ + 2 NADPH + Folate => 2 NADP + Tetrahydrofolate in the cytosol. 5,6,7,8-tetrahydrofolate:NADP+ oxidoreductase (EC 1.5.1.3, 1.5.1.4), encoded by MGYG000314960_38_5704_4403.
- 2 H+ + 2 NADH + Folate => 2 NAD + Tetrahydrofolate in the cytosol. 5,6,7,8-Tetrahydrofolate:NAD+ oxidoreductase (EC 1.5.1.3, 1.5.1.4), encoded by MGYG000314960_38_5704_4403.

Subsystem: FOLATE-SYN-GS1